One subsystem of iUL909 (iAMB-RWTH-Aachen/Opol-GSMM), a genome-scale metabolic model of an organism or community that the file does not name: 11 reactions.
The model file names no subsystems; reactions are grouped by the subsystem or pathway that their identifiers have in BiGG, VMH, KEGG or MetaCyc, so a group may be only a fragment of its pathway.

1. Phytosphinganine 1 phosphate endoplasmic reticular transport
   Phytosphingosine 1-phosphate [cytosol] → Phytosphingosine 1-phosphate [endoplasmic reticulum]

2. Sphinganine 1 phosphate endoplasmic reticular transport
   Sphinganine 1-phosphate [cytosol] → Sphinganine 1-phosphate [endoplasmic reticulum]

3. Ergosterol endoplasmic reticular transport
   Ergosterol [endoplasmic reticulum] ⇌ Ergosterol [cytosol]

4. Ergosta 5 6 22 24  28  tetraen 3beta ol endoplamic reticular transport
   Ergosta-5,7,22,24,(28)-tetraen-3beta-ol [cytosol] ⇌ Ergosta-5,7,22,24,(28)-tetraen-3beta-ol [endoplasmic reticulum]

5. H2O endoplasmic reticulum transport
   H2O [cytosol] ⇌ H2O [endoplasmic reticulum]

6. O2  transport  endoplasmic reticulum
   Oxygen [cytosol] ⇌ Oxygen [endoplasmic reticulum]

7. Squalene 2 3 epoxide endoplamic reticular transport
   (S)-2,3-Epoxysqualene [endoplasmic reticulum] ⇌ (S)-2,3-Epoxysqualene [cytosol]

8. Squalene endoplamic reticular transport
   Squalene [cytosol] ⇌ Squalene [endoplasmic reticulum]

9. COA transporter, endoplasmic reticulum
   CoA [endoplasmic reticulum] ⇌ CoA [cytosol]

10. Hydrogen peroxide transport, endoplasmic reticulum
   H2O2 [endoplasmic reticulum] ⇌ H2O2 [cytosol]

11. H transporter, endoplasmic reticulum
   H+ [cytosol] ⇌ H+ [endoplasmic reticulum]

Subsystem: Transport, Endoplasmic Reticular